Halomonas_elongata_ModelV2 (EnuhBlaise/Halomonas-elongata-Genome-Scale-Model): Aromatic Compound degradation
Organism: Halomonas elongata
5 reactions and 2 genes.
The model file names no subsystems; reactions are grouped by the subsystem or pathway that their identifiers have in BiGG, VMH, KEGG or MetaCyc, so a group may be only a fragment of its pathway.

1. Benzoylsuccinyl-CoA thiolase (BSCT)
   Coenzyme A + 4 H+ + O-Succinylbenzoyl-CoA <=> Succinyl-CoA + Benzoyl-CoA  (cytosol)

2. Succinyl:benzoate CoA transferase (SUCBZT1)
   4 H+ + Succinyl-CoA + Benzoate <=> Succinate + Benzoyl-CoA  (cytosol)
   Genes: fig_6666666_879901_peg_230

3. Succinyl:4-hydroxybenzoate CoA transferase (SUCBZT2)
   4-Hydroxybenzoate + Succinyl-CoA <=> Succinate + 4 hydroxybenoyl CoA  (cytosol)
   Genes: fig_6666666_879901_peg_230

4. 4-hydroxybenzoylCoA reducatse (4HBZR)
   6 H+ + 4 hydroxybenoyl CoA + Ferredoxin (reduced form 4:2) => H2O + Benzoyl-CoA + Ferredoxin (oxidized form 4:2)  (cytosol)

5. VNDH 2 (VNDH_2), EC 1.2.1.64
   H2O + Nicotinamide adenine dinucleotide + 4-Hydroxybenzaldehyde => 4-Hydroxybenzoate + 2 H+ + Nicotinamide adenine dinucleotide - reduced  (cytosol)
   Genes: fig_6666666_879901_peg_3251